One subsystem of Arabidopsis (sysbiolux/ISB705MetabolicNetworkModeling), a genome-scale metabolic model of Arabidopsis thaliana: 21 reactions and 30 genes.
The model file names no subsystems; reactions are grouped by the subsystem or pathway that their identifiers have in BiGG, VMH, KEGG or MetaCyc, so a group may be only a fragment of its pathway.

reaction | equation | compartment | EC | gene rule | PMID
L-Tyrosine:tRNA(Tyr) ligase (AMP-forming) | ATP + L-Tyrosine + tRNA(Tyr) <-> H+ + AMP + Diphosphate + L-Tyrosyl-tRNA(Tyr) | cytoplasm | - | AT2G33840 or EMB2768 | -
L-Alanine:tRNA(Ala) ligase (AMP-forming) | ATP + L-Alanine + tRNA(Ala) <-> H+ + AMP + Diphosphate + L-Alanyl-tRNA | cytoplasm | - | ALATS | -
L-Arginine:tRNA(Arg) ligase (AMP-forming) | H+ + AMP + Diphosphate + L-Arginyl-tRNA(Arg) <-> ATP + L-Arginine + tRNA(Arg) | cytoplasm | - | emb1027 and AT1G66530 | -
L-Aspartate:tRNAAsp ligase (AMP-forming) | ATP + L-Aspartate + tRNA(Asn) <-> H+ + AMP + Diphosphate + L-Aspartyl-tRNA(Asn) | cytoplasm | - | - | -
L-Asparagine:tRNA(Asn) ligase (AMP-forming) | 2 H+ + AMP + ATP + Diphosphate + tRNA(Asn) + L-Asparagine + L-Asparaginyl-tRNA(Asn) <-> | cytoplasm | - | SYNC3 or NS2 or SYNC1 | -
L-Cysteine:tRNA(Cys) ligase (AMP-forming) | H+ + AMP + Diphosphate + L-Cysteinyl-tRNA(Cys) <-> ATP + L-Cysteine + tRNA(Cys) | cytoplasm | - | SYCO ARATH and AT3G56300 and AT5G38830 | -
Glycine:tRNA(Gly) ligase (AMP-forming) | ATP + Glycine + tRNA(Gly) <-> 2 H+ + AMP + Diphosphate + Glycyl-tRNA(Gly) | cytoplasm | - | AT1G29870 or AT1G29880 | -
L-Histidine:tRNA(His) ligase (AMP-forming) | 2 H+ + AMP + Diphosphate + L-Histidyl-tRNA(His) <-> ATP + L-Histidine + tRNA(His) | cytoplasm | - | AT3G02760 or HRS1 | -
L-Isoleucine:tRNA(Ile) ligase (AMP-forming) | H+ + AMP + ATP + Diphosphate + L-Isoleucine + tRNA(Ile) + L-Isoleucyl-tRNA(Ile) <-> | cytoplasm | - | AT4G10320 | -
L-Phenylalanine:tRNA(Ala) ligase (AMP-forming) | ATP + L-Phenylalanine + tRNA(Phe) <-> 2 H+ + AMP + Diphosphate + L-Phenylalanyl-tRNA(Phe) | cytoplasm | - | AT1G72550 or AT3G58140 or AT4G39280 | -
L-Proline:tRNA(Pro) ligase (AMP-forming) | ATP + L-Proline + tRNA(Pro) <-> H+ + AMP + Diphosphate + L-Prolyl-tRNA(Pro) | cytoplasm | - | OVA6 | -
L-Serine:tRNA(Ser) ligase (AMP-forming) | ATP + L-Serine + tRNA(Ser) <-> 2 H+ + AMP + Diphosphate + L-Seryl-tRNA(Ser) | cytoplasm | - | AT5G27470 | -
L-Threonine:tRNA(Thr) ligase (AMP-forming) | ATP + L-Threonine + tRNA(Thr) <-> 2 H+ + AMP + Diphosphate + L-Threonyl-tRNA(Thr) | cytoplasm | - | AT5G26830 | -
L-Tryptophan -tRNA(Trp) ligase (AMP-forming) | ATP + L-Tryptophan + tRNA(Trp) <-> H+ + AMP + Diphosphate + L-Tryptophanyl-tRNA(Trp) | cytoplasm | - | AT3G04600 | -
L-Valine:tRNAVal ligase (AMP-forming) | ATP + L-Valine + tRNA(Val) <-> H+ + AMP + Diphosphate + L-Valyl-tRNA(Val) | cytoplasm | - | TWN2 or DHAR3 | -
L-Aspartate:tRNA(Asp) ligase (AMP-forming) | ATP + L-Aspartate + tRNA(Asp) <-> H+ + AMP + Diphosphate + L-Aspartyl-tRNA(Asp) | cytoplasm | - | - | -
L-serine:tRNASec ligase (AMP-forming) | ATP + L-Serine + tRNA(Sec) <-> 2 H+ + AMP + Diphosphate + L-Seryl-tRNA(Sec) | cytoplasm | - | AT5G27470 | -
L-Glutamate:tRNA(Gln) ligase (AMP-forming) | H+ + ATP + L-Glutamate + tRNA(Gln) <-> AMP + Diphosphate + L-Glutamyl-tRNA(Gln) | mitochondrion | - | - | -
L-Glutamine:tRNA(Gln) ligase (AMP-forming) | H+ + ATP + L-Glutamine + tRNA(Gln) <-> AMP + Diphosphate + Glutaminyl-tRNA | cytoplasm | - | OVA9 | -
L-Lysine:tRNALys ligase (AMP-forming) | 3 H+ + ATP + L-Lysine + tRNA(Lys) <-> AMP + Diphosphate + L-Lysyl-tRNA | cytoplasm | - | ATKRS-1 or OVA5 | -
L-Methionine:tRNAMet ligase (AMP-forming) | ATP + L-Methionine + tRNA(Met) <-> AMP + Diphosphate + L-Methionyl-tRNA | cytoplasm | - | OVA1 or AT4G13780 | -

Subsystem: Aminoacyl-tRNA biosynthesis